iNovo_hypo_demeth_2022 (GLBRC/iNovo): Histidine metabolism
Organism: an organism or community that the file does not name
8 reactions and 10 genes.
The model file names no subsystems; reactions are grouped by the subsystem or pathway that their identifiers have in BiGG, VMH, KEGG or MetaCyc, so a group may be only a fragment of its pathway.

1. 1-(5-phospho-D-ribosyl)-ATP:diphosphate phospho-alpha-D-ribosyl-transferase
   1-(5-Phospho-D-ribosyl)-ATP + Diphosphate <=> ATP + -Phospho-alpha-D-ribose 1-diphosphate  (cytosol)
   Genes: SARO_RS13610 or SARO_RS14800

2. L-histidinol-phosphate phosphohydrolase
   L-Histidinol phosphate + H2O => L-histidinol + Orthophosphate  (cytosol)
   Genes: not_added

3. 5-Amino-2-oxopentanoate:2-oxoglutarate aminotransferase
   L-Histidinol phosphate + 2-Oxoglutarate <=> 3-(Imidazol-4-yl)-2-oxopropyl phosphate + L-glutamate  (cytosol)
   Genes: SARO_RS03470

4. Phosphoribosyl-ATP pyrophosphohydrolase
   1-(5-Phospho-D-ribosyl)-ATP + H2O => Phosphoribosyl-AMP + Diphosphate  (cytosol)
   Genes: SARO_RS05050

5. 1-(5-phospho-D-ribosyl)-AMP 1,6-hydrolase
   Phosphoribosyl-AMP + H2O => 5-(5-Phospho-D-ribosylaminoformimino)-1-(5-phosphoribosyl)-imidazole-4-carboxamide  (cytosol)
   Genes: SARO_RS10595

6. N-(5'-phospho-D-ribosylformimino)-5-amino-1- (5''-phospho-D-ribosyl)-4-imidazolecarboxamide ketol-isomerase
   5-(5-Phospho-D-ribosylaminoformimino)-1-(5-phosphoribosyl)-imidazole-4-carboxamide => N-(5'-Phospho-D-1'-ribulosylformimino)-5-amino-1-(5''-phospho-D-ribosyl)-4-imidazolecarboxamide  (cytosol)
   Genes: SARO_RS05040

7. 5-[(5-phospho-1-deoxy-D-ribulos-1-ylamino)methylideneamino]-1-(5-phospho-beta-D-ribosyl)imidazole-4-carboxamide D-erythro-1-(imidazol-4-yl)glycerol 3-phosphate-lyase
   N-(5'-Phospho-D-1'-ribulosylformimino)-5-amino-1-(5''-phospho-D-ribosyl)-4-imidazolecarboxamide + L-glutamine => D-erythro-Imidazole-glycerol 3-phosphate + 1-(5'-Phosphoribosyl)-5-amino-4-imidazolecarboxamide + L-glutamate  (cytosol)
   Genes: SARO_RS05045 or SARO_RS05030

8. D-erythro-1-(Imidazol-4-yl)glycerol 3-phosphate hydro-lyase
   D-erythro-Imidazole-glycerol 3-phosphate => 3-(Imidazol-4-yl)-2-oxopropyl phosphate + H2O  (cytosol)
   Genes: SARO_RS05025